akk_GCF_018847135.1 (Zhangjyfree/fast-mic-manuscript): TCA cycle VI (Helicobacter)
Organism: an organism or community that the file does not name
28 reactions and 5 genes.

1. (S)-Malate:oxygen oxidoreductase, EC 1.1.5.4
   O2 + L-Malate -> H2O2 + Oxaloacetate  (cytosol)

2. acetyl-CoA:oxaloacetate C-acetyltransferase (thioester-hydrolysing), EC 2.3.3.3, 2.3.3.16, 2.3.3.1
   H2O + Acetyl-CoA + Oxaloacetate -> H+ + CoA + Citrate  (cytosol)
   Genes: NZ_CP072025_1_1739

3. citrate hydroxymutase, EC 4.2.1.3
   Citrate <-> Isocitrate  (cytosol)
   Genes: NZ_CP072025_1_1050

4. Isocitrate:NADP+ oxidoreductase (decarboxylating), EC 1.1.1.42
   NADP + Isocitrate -> CO2 + NADPH + 2-Oxoglutarate  (cytosol)
   Genes: NZ_CP072025_1_2327

5. 2-oxoglutarate synthase, EC 1.2.7.3
   H+ + CO2 + Succinyl-CoA + 2 Reducedferredoxin <-> CoA + 2-Oxoglutarate + 2 Oxidizedferredoxin  (cytosol)

6. Isocitrate:NADP+ oxidoreductase (decarboxylating), EC 1.1.1.42
   NADP + Isocitrate <-> H+ + NADPH + Oxalosuccinate  (cytosol)
   Genes: NZ_CP072025_1_2327

7. oxalosuccinate carboxy-lyase (2-oxoglutarate-forming), EC 1.1.1.42
   H+ + Oxalosuccinate -> CO2 + 2-Oxoglutarate  (cytosol)
   Genes: NZ_CP072025_1_2327

8. Isocitrate:NADP+ oxidoreductase, EC 1.1.1.42
   NADP + D-threo-Isocitric acid <-> H+ + NADPH + Oxalosuccinate  (cytosol)
   Genes: NZ_CP072025_1_2327

9. Isocitrate:NADP+ oxidoreductase, EC 1.1.1.42
   NADP + D-erythro-Isocitric acid <-> H+ + NADPH + Oxalosuccinate  (cytosol)
   Genes: NZ_CP072025_1_2327

10. isocitrate hydro-lyase (cis-aconitate-forming), EC 4.2.1.3
   Isocitrate <-> H2O + cis-Aconitate  (cytosol)
   Genes: NZ_CP072025_1_1050

11. citrate hydro-lyase (cis-aconitate-forming), EC 4.2.1.3
   Citrate <-> H2O + cis-Aconitate  (cytosol)
   Genes: NZ_CP072025_1_1050

12. isocitrate hydro-lyase (cis-aconitate-forming), EC 4.2.1.3
   D-threo-Isocitric acid <-> H2O + cis-Aconitate  (cytosol)
   Genes: NZ_CP072025_1_1050

13. isocitrate hydro-lyase (cis-aconitate-forming), EC 4.2.1.3
   D-erythro-Isocitric acid <-> H2O + cis-Aconitate  (cytosol)
   Genes: NZ_CP072025_1_1050

14. citrate hydroxymutase, EC 4.2.1.3
   Citrate <-> D-threo-Isocitric acid  (cytosol)
   Genes: NZ_CP072025_1_1050

15. Isocitrate:NADP+ oxidoreductase (decarboxylating), EC 1.1.1.42
   NADP + D-threo-Isocitric acid -> CO2 + NADPH + 2-Oxoglutarate  (cytosol)
   Genes: NZ_CP072025_1_2327

16. citrate hydroxymutase, EC 4.2.1.3
   Citrate <-> D-erythro-Isocitric acid  (cytosol)
   Genes: NZ_CP072025_1_1050

17. Isocitrate:NADP+ oxidoreductase (decarboxylating), EC 1.1.1.42
   NADP + D-erythro-Isocitric acid -> CO2 + NADPH + 2-Oxoglutarate  (cytosol)
   Genes: NZ_CP072025_1_2327

18. (S)-malate hydro-lyase (fumarate-forming), EC 4.2.1.2
   L-Malate <-> H2O + Fumarate  (cytosol)
   Genes: NZ_CP072025_1_2540

19. fumarate reductase, EC 1.3.5.1
   Fumarate + Menaquinol 8 -> Succinate + Menaquinone 8  (cytosol)
   Genes: NZ_CP072025_1_1238

20. fumarate reductase complex (i.e. FRD, involved in anaerobic respiration, repressed in aerobic respiration), EC 1.3.5.1
   Succinate + Ubiquinone-8 -> Fumarate + Ubiquinol-8  (cytosol)
   Genes: NZ_CP072025_1_1238

21. fumarate reductase, EC 1.3.5.1
   Fumarate + 2-Demethylmenaquinol 8 -> Succinate + 2-Demethylmenaquinone 8  (cytosol)
   Genes: NZ_CP072025_1_1238

22. Succinic dehydrogenase, EC 1.3.5.1
   Succinate + Ubiquinone-6 -> Fumarate + Ubiquinol-6  (cytosol)
   Genes: NZ_CP072025_1_1238

23. fumarate reductase, EC 1.3.5.1
   Fumarate + Menaquinol6 -> Succinate + Menaquinone6  (cytosol)
   Genes: NZ_CP072025_1_1238

24. succinate dehydrogenase (menaquinol 7:0 proton), EC 1.3.5.1
   Fumarate [cytosol] + mql7 [extracellular space] <-> Succinate [cytosol] + Menaquinone 7 [extracellular space]
   Genes: NZ_CP072025_1_1238

25. MDH4, EC 1.1.5.4
   L-Malate + Menaquinone6 -> Oxaloacetate + Menaquinol6  (cytosol)

26. succinate dehydrogenase (methylmenaquinol 7: 0proton), EC 1.3.5.1
   Fumarate [cytosol] + methymenaquinol 7 [extracellular space] -> Succinate [cytosol] + methylmenaquinone 7 [extracellular space]
   Genes: NZ_CP072025_1_1238

27. Malate dehydrogenase (menaquinone 8 as acceptor), EC 1.1.5.4
   L-Malate + Menaquinone 8 -> Oxaloacetate + Menaquinol 8  (cytosol)

28. FAD-dependent malate dehydrogenase, EC 1.1.5.4
   L-Malate + Ubiquinone-8 -> Oxaloacetate + Ubiquinol-8  (cytosol)